One subsystem of Path2Models BMID000000141386, a genome-scale metabolic model of Sulfolobus tokodaii (strain DSM 16993 / JCM 10545 / NBRC 100140 / 7): 4 reactions and 2 genes.
The model assigns no subsystems; reactions are grouped by the KEGG pathway of their KEGG reaction, so a group may be only a fragment of its pathway. Arrows are two-way because the pipeline did not curate directions.

1. dienelactone hydrolase, EC 3.1.1.45
   H2O + 3-Chloro-2-methyldienelactone <=> H(+) + 3-chloro-2-methyl-maleylacetate  (intracellular)
   Genes: STK_RS13795
   KEGG R09220

2. dienelactone hydrolase, EC 3.1.1.-, 3.1.1.45
   H2O + 2-chloro-5-methyl-dienelactone <=> H(+) + 2-chloro-5-methyl-maleylacetate  (intracellular)
   Genes: STK_RS13795
   KEGG R09222

3. maleylacetate reductase, EC 1.3.1.32
   H(+) + NADH(2-) + 2-chloro-5-methyl-maleylacetate <=> H(+) + 5-Methylmaleylacetate + Cl(-) + NAD(+)  (intracellular)
   Genes: STK_RS09165
   KEGG R09223

4. maleylacetate reductase, EC 1.3.1.32
   H(+) + NADH(2-) + 5-Methylmaleylacetate <=> 2-Methyl-3-oxoadipate + NAD(+)  (intracellular)
   Genes: STK_RS09165
   KEGG R09224

Subsystem: Toluene degradation